De Novo Triacylglycerol Biosynthesis TG(18:0/22:4(7Z,10Z,13Z,16Z)/20:5(5Z,8Z,11Z,14Z,17Z)) (SMP0152445)

Organism: Bos taurus
Category: Metabolite Pathway / Metabolic
Propagated by homology from SMP0018692

Reactions among these elements:
1. Dihydroxyacetone phosphate + NADH => Glycerol 3-phosphate + NAD; enzyme: Glycerol-3-phosphate dehydrogenase [NAD(+)], cytoplasmic (GPD1)
2. Stearoyl-CoA + Glycerol 3-phosphate => Coenzyme A + LysoPA(18:0/0:0); enzyme: Glycerol-3-phosphate acyltransferase (GNPAT), glycerol-3-phosphate acyltransferase
3. LysoPA(18:0/0:0) + Adrenoyl-CoA => Coenzyme A + PA(18:0/22:4(7Z,10Z,13Z,16Z)); enzyme: 1-Acyl-sn-glycerol-3-phosphate acyltransferase (AGPAT1)
4. PA(18:0/22:4(7Z,10Z,13Z,16Z)) + Water => DG(18:0/22:4(7Z,10Z,13Z,16Z)/0:0) + Phosphate; enzyme: Phosphatidate phosphatase
5. DG(18:0/22:4(7Z,10Z,13Z,16Z)/0:0) + Eicosapentaenoyl-CoA => TG(18:0/22:4(7Z,10Z,13Z,16Z)/20:5(5Z,8Z,11Z,14Z,17Z)) + Coenzyme A; enzyme: Diacylglycerol O-acyltransferase

Proteins:
Glycerol-3-phosphate dehydrogenase [NAD(+)], cytoplasmic (GPD1, Q5EA88)

Metabolites:
Adrenoyl-CoA; Coenzyme A; DG(18:0/22:4(7Z,10Z,13Z,16Z)/0:0); Dihydroxyacetone phosphate; Eicosapentaenoyl-CoA; Glycerol 3-phosphate; Hydrogen Ion; LysoPA(18:0/0:0); NAD; NADH; PA(18:0/22:4(7Z,10Z,13Z,16Z)); Phosphate; Stearoyl-CoA; TG(18:0/22:4(7Z,10Z,13Z,16Z)/20:5(5Z,8Z,11Z,14Z,17Z)); Water

Description:
A triglyceride (TG, triacylglycerol, TAG, or triacylglyceride) is an ester derived from glycerol and three fatty acids. Triglycerides are the main constituents of body fat in humans and other animals, as well as vegetable fat. They are also present in the blood to enable the bidirectional transference of adipose fat and blood glucose from the liver, and are a major component of human skin oils. (Wikipedia) De novo biosynthesis of triglycerides is also known as the phosphatidic acid pathway, and it is mainly associated with the liver and adipose tissue. All membrane-localized enzymes are coloured dark green in the image. First, dihydroxyacetone phosphate (or glycerone phosphate) from glycolysis is used by the cytosolic enzyme glycerol-3-phosphate dehydrogenase [NAD(+)] to synthesize sn-glycerol 3-phosphate. Second, the mitochondrial outer membrane enzyme glycerol-3-phosphate acyltransferase esterifies an acyl-group to the sn-1 position of sn-glycerol 3-phosphate to form 1-acyl-sn-glycerol 3-phosphate (lysophosphatidic acid or LPA). The next three steps are localized to the endoplasmic reticulum membrane. The enzyme 1-acyl-sn-glycerol-3-phosphate acyltransferase converts LPA into phosphatidic acid (1,2-diacyl-sn-glycerol 3-phosphate) by esterifying an acyl-group to the sn-2 position of the glycerol backbone. Next, magnesium-dependent phosphatidate phosphatase catalyzes the conversion of phosphatidic acid into diacylglycerol. Last, the enzyme diacylglycerol O-acyltransferase synthesizes triacylglycerol from diacylglycerol and a fatty acyl-CoA.

References:
PMID 16305752, PMID 16276094, PMID 11860120, PMID 19393038, PMID 11827942, PMID 12077321